A KEGG organism pathway
Organism: Clostridium tetani E88 (Prokaryotes > Bacteria > Clostridia > Clostridium)
The steps and any description are KEGG's general ones. This genome's genes are matched to them by orthology.

## Reactions
  L-Formylkynurenine => L-Kynurenine. L-Formylkynurenine + H2O <=> Formate + L-Kynurenine (R01959, EC 3.5.1.9). Catalysed by arylformamidase: CTC_01863.
  L-Tryptophan => Indole. L-Tryptophan + H2O <=> Indole + Pyruvate + Ammonia (R00673, EC 4.1.99.1). Catalysed by tryptophanase: CTC_01509.
  Indole-3-acetaldehyde => Indole-3-acetate. Indole-3-acetaldehyde + NAD+ + H2O <=> Indole-3-acetate + NADH + H+ (R02678, EC 1.2.1.3). Catalysed by aldehyde dehydrogenase (NAD+): ywdH (CTC_02523).
  Formylanthranilate => Anthranilate. Formylanthranilate + H2O <=> Formate + Anthranilate (R00988, EC 3.5.1.9). Catalysed by arylformamidase: CTC_01863.
  2-Oxoadipate => Glutaryl-CoA. 2-Oxoadipate + CoA + NAD+ <=> Glutaryl-CoA + CO2 + NADH + H+ (R01933, EC 1.2.1.-). Catalysed by dihydrolipoyl dehydrogenase: CTC_02047.
  Acetoacetyl-CoA => Acetyl-CoA. 2 Acetyl-CoA <=> CoA + Acetoacetyl-CoA (R00238, EC 2.3.1.9). Catalysed by acetyl-CoA C-acetyltransferase: CTC_00312.
  5-Hydroxy-N-formylkynurenine => 5-Hydroxykynurenine. 5-Hydroxy-N-formylkynurenine + H2O <=> 5-Hydroxykynurenine + Formate (R04911, EC 3.5.1.9). Catalysed by arylformamidase: CTC_01863.
  5-Hydroxyindoleacetaldehyde => 5-Hydroxyindoleacetate. 5-Hydroxyindoleacetaldehyde + NAD+ + H2O <=> 5-Hydroxyindoleacetate + H+ + NADH (R04903, EC 1.2.1.3). Catalysed by aldehyde dehydrogenase (NAD+): ywdH.

Name of this pathway: Tryptophan metabolism - Clostridium tetani E88
KEGG pathway ctc00380
Class: Metabolism > Amino acid metabolism
